A KEGG organism pathway
Organism: Enterococcus faecium T110 (Prokaryotes > Bacteria > Bacilli > Enterococcus)
The steps and any description are KEGG's general ones. This genome's genes are matched to them by orthology.

Reaction sequence 1:
(1) D-Fructose 6-phosphate => D-Glucosamine 6-phosphate. L-Glutamine + D-Fructose 6-phosphate <=> L-Glutamate + D-Glucosamine 6-phosphate (R00768, EC 2.6.1.16). Catalysed by glutamine---fructose-6-phosphate transaminase (isomerizing): M395_05845.
(2) D-Glucosamine 6-phosphate => alpha-D-Glucosamine 1-phosphate. alpha-D-Glucosamine 1-phosphate <=> D-Glucosamine 6-phosphate (R02060, EC 5.4.2.10). Catalysed by phosphoglucosamine mutase: glmM (M395_05825).
(3) alpha-D-Glucosamine 1-phosphate => N-Acetyl-alpha-D-glucosamine 1-phosphate. Acetyl-CoA + alpha-D-Glucosamine 1-phosphate <=> CoA + N-Acetyl-alpha-D-glucosamine 1-phosphate (R05332, EC 2.3.1.157). Catalysed by bifunctional UDP-N-acetylglucosamine pyrophosphorylase / glucosamine-1-phosphate N-acetyltransferase: glmU (M395_12350).
(4) N-Acetyl-alpha-D-glucosamine 1-phosphate => UDP-N-acetyl-alpha-D-glucosamine. UTP + N-Acetyl-alpha-D-glucosamine 1-phosphate <=> Diphosphate + UDP-N-acetyl-alpha-D-glucosamine (R00416, EC 2.7.7.23). Catalysed by bifunctional UDP-N-acetylglucosamine pyrophosphorylase / glucosamine-1-phosphate N-acetyltransferase: glmU.
(5) UDP-N-acetyl-alpha-D-glucosamine => UDP-N-acetyl-3-(1-carboxyvinyl)-D-glucosamine. Phosphoenolpyruvate + UDP-N-acetyl-alpha-D-glucosamine <=> UDP-N-acetyl-3-(1-carboxyvinyl)-D-glucosamine + Orthophosphate (R00660, EC 2.5.1.7). Catalysed by UDP-N-acetylglucosamine 1-carboxyvinyltransferase: M395_03915, M395_10135.
(6) UDP-N-acetyl-3-(1-carboxyvinyl)-D-glucosamine => UDP-N-acetylmuramate. UDP-N-acetylmuramate + NAD+ <=> UDP-N-acetyl-3-(1-carboxyvinyl)-D-glucosamine + NADH + H+ (R03191, EC 1.3.1.98). Catalysed by UDP-N-acetylmuramate dehydrogenase: murB (M395_03310). Alternatively: UDP-N-acetylmuramate + NADP+ <=> UDP-N-acetyl-3-(1-carboxyvinyl)-D-glucosamine + NADPH + H+ (R03192, EC 1.3.1.98). Catalysed by UDP-N-acetylmuramate dehydrogenase: murB.

Reaction sequence 2:
(1) D-Glucose 1-phosphate => dTDP-glucose. dTTP + D-Glucose 1-phosphate <=> Diphosphate + dTDP-glucose (R02328, EC 2.7.7.24). Catalysed by glucose-1-phosphate thymidylyltransferase: M395_09245.
(2) dTDP-glucose => dTDP-4-oxo-6-deoxy-D-glucose. dTDP-glucose <=> dTDP-4-oxo-6-deoxy-D-glucose + H2O (R06513, EC 4.2.1.46). Catalysed by dTDP-glucose 4,6-dehydratase: M395_09235.
(3) dTDP-4-oxo-6-deoxy-D-glucose <=> dTDP-4-dehydro-beta-L-rhamnose (R06514, EC 5.1.3.13). Catalysed by dTDP-4-dehydrorhamnose 3,5-epimerase: M395_09240.
(4) dTDP-4-dehydro-beta-L-rhamnose => dTDP-L-rhamnose. dTDP-L-rhamnose + NADP+ <=> dTDP-4-dehydro-beta-L-rhamnose + NADPH + H+ (R02777, EC 1.1.1.133). Catalysed by dTDP-4-dehydrorhamnose reductase: M395_09230.

Reaction sequence 3:
(1) alpha-D-Glucose => alpha-D-Glucose 6-phosphate. ATP + alpha-D-Glucose <=> ADP + alpha-D-Glucose 6-phosphate (R01786, EC 2.7.1.2). Catalysed by glucokinase: M395_05430.
(2) alpha-D-Glucose 6-phosphate => D-Glucose 1-phosphate. D-Glucose 1-phosphate <=> alpha-D-Glucose 6-phosphate (R00959, EC 5.4.2.2). Catalysed by phosphoglucomutase: M395_04230.
(3) D-Glucose 1-phosphate => UDP-glucose. UTP + D-Glucose 1-phosphate <=> Diphosphate + UDP-glucose (R00289, EC 2.7.7.9). Catalysed by UTP--glucose-1-phosphate uridylyltransferase: M395_04100, M395_10490.

Reaction sequence 4:
(1) alpha-D-Galactose => alpha-D-Galactose 1-phosphate. ATP + alpha-D-Galactose <=> ADP + alpha-D-Galactose 1-phosphate (R01092, EC 2.7.1.6). Catalysed by galactokinase: M395_02320.
(2) alpha-D-Galactose 1-phosphate => UDP-alpha-D-galactose. UDP-glucose + alpha-D-Galactose 1-phosphate <=> D-Glucose 1-phosphate + UDP-alpha-D-galactose (R00955, EC 2.7.7.12). Catalysed by UDPglucose--hexose-1-phosphate uridylyltransferase: M395_05460.

Reaction sequence 5:
(1) UDP-glucose => UDP-glucuronate. UDP-glucose + H2O + 2 NAD+ <=> UDP-glucuronate + 2 NADH + 2 H+ (R00286, EC 1.1.1.22). Catalysed by UDPglucose 6-dehydrogenase: M395_04380.
(2) UDP-glucuronate <=> UDP-D-galacturonate (R01385, EC 5.1.3.6). Catalysed by UDP-glucuronate 4-epimerase: M395_04375.

Further reactions:
  UDP-N-acetyl-alpha-D-glucosamine => UDP-2-acetamido-4-dehydro-2,6-dideoxyglucose. UDP-N-acetyl-alpha-D-glucosamine <=> UDP-2-acetamido-4-dehydro-2,6-dideoxyglucose + H2O (R10266, EC 4.2.1.135). Catalysed by UDP-N-acetylglucosamine 4,6-dehydratase: M395_04330.
  D-Fructose 6-phosphate <=> D-Mannose 6-phosphate. D-Mannose 6-phosphate <=> D-Fructose 6-phosphate (R00772, EC 5.3.1.8). Catalysed by mannose-6-phosphate isomerase: M395_10885.
  UDP-glucose <=> UDP-alpha-D-galactose (R00291, EC 5.1.3.2). Catalysed by UDP-glucose 4-epimerase: M395_05455, M395_09145.
  alpha-D-Glucose 6-phosphate <=> D-Fructose 6-phosphate (R13199, EC 5.3.1.9). Catalysed by glucose-6-phosphate isomerase: pgi (M395_05130).
  D-Fructose => D-Fructose 6-phosphate. ATP + D-Fructose <=> ADP + D-Fructose 6-phosphate (R00760, EC 2.7.1.4). Catalysed by fructokinase: M395_11860.

Name of this pathway: Biosynthesis of nucleotide sugars - Enterococcus faecium T110
KEGG pathway eft01250
Class: Pathway map

Modules complete in this genome:
  UDP-Glc biosynthesis, Glc => UDP-Glc (M00549)
  UDP-Gal biosynthesis, Gal => UDP-Gal (M00554)
  dTDP-L-Rha biosynthesis, Glc-1P => dTDP-L-Rha (M00793)
  UDP-GlcNAc biosynthesis, prokaryotes, Fru-6P => UDP-GlcNAc (M00909)
  UDP-MurNAc biosynthesis, Fru-6P => UDP-MurNAc (M00995)
  UDP-GlcA/GalA biosynthesis, UDP-Glc => UDP-GlcA => UDP-GalA (M00999)
